One subsystem of SRR9275246.asm1 (Gibbons-Lab/2021_microbiome_course_data), a genome-scale metabolic model of an organism or community that the file does not name: 13 reactions and 6 genes.
The model file names no subsystems; reactions are grouped by the subsystem or pathway that their identifiers have in BiGG, VMH, KEGG or MetaCyc, so a group may be only a fragment of its pathway.

1. Aldehyde dehydrogenase  propanal  NAD
   H2O + NAD+ + Propanal → 2 H+ + NADH + Propionate (n-C3:0)  (cytosol)
   Genes: k141_24_18

2. Aldehyde dehydrogenase  aminoacetaldehyde  NAD
   Aminoacetaldehyde C2H5NO + H2O + NAD+ → Glycine + 2 H+ + NADH  (cytosol)
   Genes: k141_24_18

3. Aldehyde dehydrogenase  methylmalonate semialdehyde  NAD
   H2O + S Methylmalonate semialdehyde + NAD+ → 2 H+ + Methylmalonate + NADH  (cytosol)
   Genes: k141_24_18

4. Aldehyde dehydrogenase  hexanal  NAD, EC 1.2.1.3, 1.2.1.36, 1.2.1.48, 1.2.1.5
   H2O + Hexanal + NAD+ → 2 H+ + Hexanoate (n-C6:0) + NADH  (cytosol)
   Genes: k141_24_18

5. Arabinose reductase, EC 1.1.1.2, 1.1.1.21
   L-Arabinose + H+ + NADPH ⇌ L Arabinitol + NADP+  (cytosol)
   Genes: k141_30_134

6. Beta glucosidase  cellobiose, EC 3.2.1.21, 3.2.1.74
   Cellobiose + H2O → 2 D-Glucose  (extracellular space)
   Genes: k141_25_8

7. Beta glucosidase  methyl alpha D glucoside, EC 3.2.1.21
   H2O + Alpha Methyl D glucoside → D-Glucose + Methanol  (extracellular space)
   Genes: k141_25_8

8. Beta glucosidase, EC 3.2.1.21
   H2O + Beta Methylglucoside → D-Glucose + Methanol  (extracellular space)
   Genes: k141_25_8

9. Alpha N arabinofuranosidase
   Alpha L Arabinan + 3 H2O → 3 L-Arabinose  (extracellular space)
   Genes: k141_27_58

10. Methyl cis aconitase
   2-Methylcitrate ⇌ Methylisocitrate  (cytosol)

11. Maltodextrin glucosidase  dextrin
   Dextrin + 2 H2O → 2 D-Glucose  (cytosol)
   Genes: k141_24_42

12. Salicin 6 phosphate glucohydrolase, EC 3.2.1.86
   H2O + Salicin 6-phosphate → 2 Hydroxymethyl phenol + D-Glucose 6-phosphate  (cytosol)
   Genes: k141_25_8

13. Tartrate decarboxylase, EC 4.1.1.73
   H+ + L-tartrate → CO2 + (R)-Glycerate  (cytosol)
   Genes: k141_30_15

Subsystem: Carbohydrates and related molecules